Cell wall biosynthesis in Helicobacter pylori CCHI 33
Subsystem of AGORA2 Helicobacter pylori CCHI 33, a genome-scale metabolic model of Helicobacter pylori CCHI 33, version 2.01. It holds 35 reactions and 25 genes.
Reactions are grouped by the subsystem they have in other AGORA2 strains.

1. R07384
   CMP + 2 H+ + Plasmenylethanolamine <-> 1-Alkenyl-2-acylglycerol + CDP-ethanolamine(1-)  (cytoplasm)
   Genes: A608_RS05595 or WP_001920829.1

2. Ethanolamine ammonia-lyase, EC 4.3.1.7
   Ethanolamine -> Acetaldehyde + Ammonium  (cytoplasm)
   Genes: WP_001920760.1 or A608_RS05100

3. glucosamine-1-phosphate N-acetyltransferase, EC 2.3.1.157
   Acetyl-CoA + D-Glucosamine 1-phosphate -> N-Acetyl-D-glucosamine 1-phosphate + CoA + H+  (cytoplasm)
   Genes: 1200325.3.870_5_4.peg

4. glutamine synthetase (uaaAgld), EC 6.3.1.2
   ATP + Ammonium + Undecaprenyl-diphospho-N-acetylmuramoyl-(N-acetylglucosamine)-L-alanyl-D-glutamyl-L-lysyl-D-alanyl-D-alanine -> ADP + H+ + phosphate + Undecaprenyl-diphospho-N-acetylmuramoyl-(N-acetylglucosamine)-L-alanyl-D-glutaminyl-L-lysyl-D-alanyl-D-alanine  (cytoplasm)
   Genes: A608_RS05680

5. Hexadecanoyl(palmitoyl)-glycerol-3-phosphate O-acyltransferase
   Glycerol 3-phosphate + fa6coa,Iso-C16:0 CoA Isohexadecanoyl-CoA <-> 1-hexadecanoyl-sn-glycerol 3-phosphate + CoA  (cytoplasm)
   Genes: WP_000446716.1 or (A608_RS03750 and A608_RS09920)

6. phosphoglucosamine mutase, EC 5.4.2.10
   D-Glucosamine 1-phosphate <-> D-Glucosamine 6-phosphate  (cytoplasm)
   Genes: 1200325.3.1398_3.peg or 1200325.3.163_3.peg

7. Stearoyl-glycerol-3-phosphate O-acyltransferase
   Glycerol 3-phosphate + Stearoyl-CoA (n-C18:0CoA) -> 1-octadecanoyl-sn-glycerol 3-phosphate + CoA  (cytoplasm)
   Genes: WP_000446716.1 or (A608_RS03750 and A608_RS09920)

8. Tetradecanoyl-CoA(myristoyl)-glycerol-3-phosphate O-acyltransferase
   Glycerol 3-phosphate + Tetradecanoyl-CoA (n-C14:0CoA) <-> 1-tetradecanoyl-sn-glycerol 3-phosphate + CoA  (cytoplasm)
   Genes: WP_000446716.1 or (A608_RS09920 and A608_RS03750)

9. DTDP-4-Dehydrorhamnose 3, 5-Epimerase, EC 5.1.3.13
   dTDP-4-dehydro-6-deoxy-alpha-D-glucose(2-) -> dTDP-4-dehydro-6-deoxy-L-mannose(2-)  (cytoplasm)

10. myristoyl-lipoteichoic acid synthesis (n=24), linked, N-acetylglucosamine substituted, EC 2.7.8.-
   Myristoyllipoteichoic acid (n=24), linked, unsubstituted + 24 UDP-N-acetyl-alpha-D-glucosamine(2-) <-> 24 H+ + Myristoyllipoteichoic acid (n=24), linked, N-acetyl-D-glucosamine + 24 UDP  (cytoplasm)
   Genes: A608_RS02700

11. palmitoyl-lipoteichoic acid synthesis (n=24), linked, N-acetylglucosamine substituted, EC 2.7.8.-
   Palmitoyllipoteichoic acid (n=24), linked, unsubstituted + 24 UDP-N-acetyl-alpha-D-glucosamine(2-) <-> 24 H+ + Palmitoyllipoteichoic acid (n=24), linked, N-acetyl-D-glucosamine + 24 UDP  (cytoplasm)
   Genes: A608_RS02700

12. stearoyl-lipoteichoic acid synthesis (n=24), linked, N-acetylglucosamine substituted, EC 2.7.8.-
   Stearoyllipoteichoic acid (n=24), linked, unsubstituted + 24 UDP-N-acetyl-alpha-D-glucosamine(2-) <-> 24 H+ + Stearoyllipoteichoic acid (n=24), linked, N-acetyl-D-glucosamine + 24 UDP  (cytoplasm)
   Genes: A608_RS02700

13. anteisopentadecanoyl-lipoteichoic acid synthesis (n=24), linked, N-acetylglucosamine substituted, EC 2.7.8.-
   Anteisopentadecanoyllipoteichoic acid (n=24), linked, unsubstituted + 24 UDP-N-acetyl-alpha-D-glucosamine(2-) <-> Anteisopentadecanoyllipoteichoic acid (n=24), linked, N-acetyl-D-glucosamine + 24 H+ + 24 UDP  (cytoplasm)
   Genes: A608_RS02700

14. anteisoheptadecanoyl-lipoteichoic acid synthesis (n=24), linked, N-acetylglucosamine substituted, EC 2.7.8.-
   Anteisoheptadecanoyllipoteichoic acid (n=24), linked, unsubstituted + 24 UDP-N-acetyl-alpha-D-glucosamine(2-) <-> Anteisoheptadecanoyllipoteichoic acid (n=24), linked, N-acetyl-D-glucosamine + 24 H+ + 24 UDP  (cytoplasm)
   Genes: A608_RS02700

15. isotetradecanoyl-lipoteichoic acid synthesis (n=24), linked, N-acetylglucosamine substituted, EC 2.7.8.-
   Isotetradecanoyllipoteichoic acid (n=24), linked, unsubstituted + 24 UDP-N-acetyl-alpha-D-glucosamine(2-) <-> 24 H+ + Isotetradecanoyllipoteichoic acid (n=24), linked, N-acetyl-D-glucosamine + 24 UDP  (cytoplasm)
   Genes: A608_RS02700

16. isopentadecanoyl-lipoteichoic acid synthesis (n=24), linked, N-acetylglucosamine substituted, EC 2.7.8.-
   Isopentadecanoyllipoteichoic acid (n=24), linked, unsubstituted + 24 UDP-N-acetyl-alpha-D-glucosamine(2-) <-> 24 H+ + Isopentadecanoyllipoteichoic acid (n=24), linked, N-acetyl-D-glucosamine + 24 UDP  (cytoplasm)
   Genes: A608_RS02700

17. isohexadecanoyl-lipoteichoic acid synthesis (n=24), linked, N-acetylglucosamine substituted, EC 2.7.8.-
   Isohexadecanoyllipoteichoic acid (n=24), linked, unsubstituted + 24 UDP-N-acetyl-alpha-D-glucosamine(2-) <-> 24 H+ + Isohexadecanoyllipoteichoic acid (n=24), linked, N-acetyl-D-glucosamine + 24 UDP  (cytoplasm)
   Genes: A608_RS02700

18. isoheptadecanoyl-lipoteichoic acid synthesis (n=24), linked, N-acetylglucosamine substituted, EC 2.7.8.-
   Isoheptadecanoyllipoteichoic acid (n=24), linked, unsubstituted + 24 UDP-N-acetyl-alpha-D-glucosamine(2-) <-> 24 H+ + Isoheptadecanoyllipoteichoic acid (n=24), linked, N-acetyl-D-glucosamine + 24 UDP  (cytoplasm)
   Genes: A608_RS02700

19. UDP-N-acetylenolpyruvoylglucosamine reductase, EC 1.1.1.158
   H+ + NADPH + UDP-N-acetyl-3-O-(1-carboxyvinyl)-D-glucosamine -> NADP+ + UDP-N-acetylmuramate  (cytoplasm)
   Genes: WP_001921170.1 or A608_RS09465

20. UDP-N-acetylmuramoyl-L-alanine synthetase, EC 6.3.2.8
   L-alanine + ATP + UDP-N-acetylmuramate -> ADP + H+ + phosphate + UDP-N-acetylmuramoyl-L-alanine  (cytoplasm)
   Genes: A608_RS06225 or WP_001920397.1

21. UDP-N-acetylmuramoyl-L-alanyl-D-glutamate synthetase, EC 6.3.2.9
   ATP + D-Glutamate + UDP-N-acetylmuramoyl-L-alanine -> ADP + H+ + phosphate + UDP-N-acetylmuramoyl-L-alanyl-D-glutamate  (cytoplasm)
   Genes: A608_RS05600

22. UDP-N-acetylmuramoyl-L-alanyl-D-glutamate:L-lysine ligase
   ATP + L-lysine + UDP-N-acetylmuramoyl-L-alanyl-D-glutamate <-> ADP + H+ + phosphate + UDP-N-acetylmuramoyl-L-alanyl-alpha-D-glutamyl-L-lysine  (cytoplasm)
   Genes: WP_002206560.1 or A608_RS06920

23. UDP-N-acetylmuramoyl-L-alanyl-D-glutamyl-meso-2,6-diaminopimelate synthetase, EC 6.3.2.13
   meso-2,6-Diaminoheptanedioate + ATP + UDP-N-acetylmuramoyl-L-alanyl-D-glutamate -> ADP + H+ + phosphate + UDP-N-acetylmuramoyl-L-alanyl-D-gamma-glutamyl-meso-2,6-diaminopimelate  (cytoplasm)
   Genes: A608_RS09840

24. UDP-N-acetylmuramoyl-L-alanyl-D-glutamyl-meso-2,6-diaminopimeloyl-D-alanyl-D-alanine synthetase, EC 6.3.2.15
   D-Alanyl-D-alanine + ATP + UDP-N-acetylmuramoyl-L-alanyl-D-gamma-glutamyl-meso-2,6-diaminopimelate -> ADP + H+ + phosphate + UDP-N-acetylmuramoyl-L-alanyl-D-glutamyl-meso-2,6-diaminopimeloyl-D-alanyl-D-alanine  (cytoplasm)

25. phospho-N-acetylmuramoyl-pentapeptide-transferase (meso-2,6-diaminopimelate), EC 2.7.8.13
   Undecaprenyl phosphate + UDP-N-acetylmuramoyl-L-alanyl-D-glutamyl-meso-2,6-diaminopimeloyl-D-alanyl-D-alanine -> Undecaprenyl-diphospho-N-acetylmuramoyl-L-alanyl-D-glutamyl-meso-2,6-diaminopimeloyl-D-alanyl-D-alanine + UMP  (cytoplasm)
   Genes: WP_001920829.1 or A608_RS05595

26. UDP-N-acetylglucosamine-N-acetylmuramyl-(pentapeptide)pyrophosphoryl-undecaprenol N-acetylglucosamine transferase, EC 2.4.1.227
   UDP-N-acetyl-alpha-D-glucosamine(2-) + Undecaprenyl-diphospho-N-acetylmuramoyl-L-alanyl-D-glutamyl-meso-2,6-diaminopimeloyl-D-alanyl-D-alanine -> H+ + Undecaprenyl-diphospho-N-acetylmuramoyl-(N-acetylglucosamine)-L-ala-D-glu-meso-2,6-diaminopimeloyl-D-ala-D-ala + UDP  (cytoplasm)
   Genes: A608_RS08465 or WP_001921040.1

27. glutamine synthetase (uaagmda), EC 6.3.1.2
   ATP + Ammonium + Undecaprenyl-diphospho-N-acetylmuramoyl-(N-acetylglucosamine)-L-ala-D-glu-meso-2,6-diaminopimeloyl-D-ala-D-ala -> ADP + H+ + phosphate + Undecaprenyl-diphospho-N-acetylmuramoyl-(N-acetylglucosamine)-L-alanyl-D-glutaminyl-meso-2,6-diaminopimeloyl-D-alanyl-D-alanine  (cytoplasm)
   Genes: A608_RS05680

28. Peptidoglycan subunit synthesis
   Peptidoglycan polymer (n-1 subunits) + H+ + Undecaprenyl-diphospho-N-acetylmuramoyl-(N-acetylglucosamine)-L-ala-D-glu-meso-2,6-diaminopimeloyl-D-ala-D-ala -> Peptidoglycan polymer (n subunits) + CO2 + Undecaprenyl diphosphate  (cytoplasm)
   Genes: A608_RS06105

29. undecaprenyl-diphosphatase, EC 3.6.1.27
   H2O + Undecaprenyl diphosphate -> H+ + phosphate + Undecaprenyl phosphate  (cytoplasm)

30. UDP-N-acetylglucosamine:undecaprenylphosphate N-acetylglucosamine -1-phosphate transferase, EC 2.7.8.33
   UDP-N-acetyl-alpha-D-glucosamine(2-) + Undecaprenyl phosphate -> UMP + Undecaprenyl diphospho N-acetyl-glucosamine  (cytoplasm)
   Genes: A608_RS02700

31. phospho-N-acetylmuramoyl-pentapeptide-transferase (gamma-glutamate), EC 2.7.8.13
   UDP-N-acetylmuramoyl-L-alanyl-gamma-D-glutamyl-L-lysyl-D-alanyl-D-alanine + Undecaprenyl phosphate -> Undecaprenyl-diphospho-N-acetylmuramoyl-L-alanyl-gamma-D-glutamyl-L-lysyl-D-alanyl-D-alanine + UMP  (cytoplasm)
   Genes: WP_001920829.1 or A608_RS05595

32. UDP-N-acetylglucosamine-N-acetylmuramyl-(pentapeptide)pyrophosphoryl-undecaprenol N-acetylglucosamine transferase, EC 2.4.1.227
   Undecaprenyl-diphospho-N-acetylmuramoyl-L-alanyl-gamma-D-glutamyl-L-lysyl-D-alanyl-D-alanine + UDP-N-acetyl-alpha-D-glucosamine(2-) -> H+ + Undecaprenyl-diphospho-N-acetylmuramoyl-(N-acetylglucosamine)-L-alanyl-gamma-D-glutamyl-L-lysyl-D-alanyl-D-alanine + UDP  (cytoplasm)
   Genes: A608_RS08465 or WP_001921040.1

33. glutamine synthetase (uaaGgla), EC 6.3.1.2
   ATP + Ammonium + Undecaprenyl-diphospho-N-acetylmuramoyl-(N-acetylglucosamine)-L-alanyl-gamma-D-glutamyl-L-lysyl-D-alanyl-D-alanine -> ADP + H+ + phosphate + Undecaprenyl-diphospho-N-acetylmuramoyl-(N-acetylglucosamine)-L-alanyl-D-isoglutaminyl-L-lysyl-D-alanyl-D-alanine  (cytoplasm)
   Genes: A608_RS05680

34. Undecaprenyl diphosphate synthase, EC 2.5.1.31
   Farnesyl diphosphate + 8 Isopentenyl diphosphate -> 8 Diphosphate + Undecaprenyl diphosphate  (cytoplasm)
   Genes: A608_RS08800

35. URFGTT, EC 2.1.1.-
   2-Octaprenyl-6-methoxy-1,4-benzoquinone + S-Adenosyl-L-methionine -> 2-Octaprenyl-3-methyl-6-methoxy-1,4-benzoquinone + S-Adenosyl-L-homocysteine + H+  (cytoplasm)
   Genes: 1200325.3.1546_13.peg